"Biosynthesis of compatible solute" in an organism or community that the file does not name
Subsystem of iPfu, Genome-scale metabolic model of Pyrococcus furiosus Strain DSM 3638 (zhanglab/GEM-iPfu), a genome-scale metabolic model of an organism or community that the file does not name. It holds 9 reactions and 8 genes.

reaction | equation | compartment | EC | gene rule | PMID
R02664: 2-Phosphoglycerate kinase (2PGK) | ATP + 2-Phospho-D-glycerate (2PG) -> ADP + 2,3-Bisphospho-D-glycerate | cytosol | 2.7.2.- | PF0078 | 8159166
R03298: Cyclic 2,3-diphosphoglycerate synthetase (cDPGS) | ATP + 2,3-Bisphospho-D-glycerate <-> ADP + Phosphate + Cyclic 2,3-bisphospho-D-glycerate (cDPG) | cytosol | - | PF0079 | 8320225
R05768: Mannosyl-3-phosphoglycerate synthase (MPGS) | GDP-D-mannose + 3-Phospho-D-glycerate (3PG) <-> GDP + 2-(alpha-D-Mannosyl)-3-phosphoglycerate | cytosol | 2.4.1.217 | PF0591 | 11562374
R05790: Mannosyl-3-phosphoglycerate phosphatase (MPGP) | H2O + 2-(alpha-D-Mannosyl)-3-phosphoglycerate <-> Phosphate + Proton (H+) + Mannosylglycerate (MG) | cytosol | 3.1.3.70 | PF0590 | 11562374
R03613: diphthine:ammonia ligase (AMP-forming) | ATP + Ammonia + Proton (H+) + Peptide diphthine <-> Diphosphate + AMP + Peptide diphthamide | cytosol | 6.3.1.14 | PF0828 | -
R07324: Inositol-1-phosphate synthase (IPS) | D-Glucose 6-phosphate (G6P) <-> 1D-myo-Inositol 3-phosphate (L-myo-Inositol 1-phosphate) | cytosol | 5.5.1.4 | PF1616 | 26005095
R09669: CTP inositol-1-phosphate cytidylyltransferase (IPCT) | CTP + 1D-myo-Inositol 3-phosphate (L-myo-Inositol 1-phosphate) <-> Diphosphate + CDP-1L-myo-inositol | cytosol | 2.7.7.74 | PF1058 | 17526717
R09670: CDP-inositol:inositol-1-phosphate transferase (PIPS) | 1D-myo-Inositol 3-phosphate (L-myo-Inositol 1-phosphate) + CDP-1L-myo-inositol <-> CMP + Bis(1L-myo-inositol)-3,1'-phosphate 1-phosphate | cytosol | 2.7.8.34 | PF1058 | 17526717
RXN-11880: Inositol-1-monophosphatase (IMP) | H2O + Bis(1L-myo-inositol)-3,1'-phosphate 1-phosphate -> Phosphate + Proton (H+) + L,L-di-myo-inositol 1,3'-phosphate (DIP) | cytosol | - | PF2014 | 26005095, 22026421